Luo2022 - iLJ1162-genome-scale metabolic network Shewanella oneidensis MR-1 (matthew169169/aivc): Thiamine metabolism
Organism: Shewanella oneidensis MR-1
6 reactions and 4 genes.
The model file names no subsystems; reactions are grouped by the subsystem or pathway that their identifiers have in BiGG, VMH, KEGG or MetaCyc, so a group may be only a fragment of its pathway.

reaction | equation | compartment | EC | gene rule | PMID
1-Deoxy-D-xylulose-5-phosphate pyruvate-lyase (carboxylating) | Pyruvate + H+ + Glyceraldehyde3-phosphate => CO2 + 1-deoxy-D-xylulose5-phosphate | cytosol | 2.2.1.7 | G_SO_1525 | -
ATP:thiamin-phosphate phosphotransferase | ATP + Thiamine phosphate => ADP + TPP | cytosol | 2.7.4.16 | G_SO_3464 | -
ATP_thiamin_phosphate_phosphotransferase_c0 (reversible) | ADP + TPP => ATP + Thiamine phosphate | cytosol | 2.7.4.16 | G_SO_3464 | -
thiamin phosphatase, extracellular | H2O + Thiamine phosphate => Phosphate + H+ + Thiamin | cytosol | 3.1.3.2 | G_SO_0591 | -
2_methyl_4_amino_5_hydroxymethylpyrimidine_diphosphate_4_methyl_5_2_phosphoethyl_thiazole_2_methyl_4_aminopyridine_5_methenyltransferase_c0 (reversible) | PPi + Thiamine phosphate => H+ + 4-Methyl-5--2-phosphoethyl-thiazole + 4-Amino-2-methyl-5-diphosphomethylpyrimidine | cytosol | 2.5.1.3 | G_SO_2444 | -
2 methyl 4 amino 5 hydroxymethylpyrimidine diphosphate 4 methyl 5 2 phosphoethyl thiazole 2 methyl 4 aminopyridine 5 methenyltransferase | H+ + 4-Methyl-5--2-phosphoethyl-thiazole + 4-Amino-2-methyl-5-diphosphomethylpyrimidine => PPi + Thiamine phosphate | cytosol | 2.5.1.3 | G_SO_2444 | -